One subsystem of EL (cumbof/muODE), a genome-scale metabolic model of an organism or community that the file does not name: 15 reactions and 2 genes.

1. ATP:L-aspartate 4-phosphotransferase, EC 2.7.2.4
   ATP + L-Aspartate <-> ADP + 4-Phospho-L-aspartate  (cytosol)
   Genes: CP001726_1_2699

2. L-Aspartate-4-semialdehyde:NADP+ oxidoreductase (phosphorylating), EC 1.2.1.11
   Phosphate + NADP + L-Aspartate4-semialdehyde <-> H+ + NADPH + 4-Phospho-L-aspartate  (cytosol)
   Genes: CP001726_1_2698

3. 3-Hydroxypropionyl-CoA hydro-lyase, EC 4.2.1.116
   3-Hydroxypropanoyl-CoA <-> H2O + Acrylyl-CoA  (cytosol)

4. (S)-3-Hydroxydodecanoyl-CoA hydro-lyase, EC 4.2.1.74
   (S)-3-Hydroxydodecanoyl-CoA <-> H2O + (2E)-Dodecenoyl-CoA  (cytosol)

5. (2S,3S)-3-Hydroxy-2-methylbutanoyl-CoA hydro-liase, EC 4.2.1.150
   2-methyl-3-hydroxy-butyryl-CoA <-> H2O + Tiglyl-CoA  (cytosol)

6. (S)-3-Hydroxyisobutyryl-CoA hydro-lyase, EC 4.2.1.150
   H2O + Methacrylyl-CoA <-> (S)-3-Hydroxyisobutyryl-CoA  (cytosol)

7. (S)-3-Hydroxyhexadecanoyl-CoA hydro-lyase, EC 4.2.1.74
   (S)-3-Hydroxyhexadecanoyl-CoA <-> H2O + (2E)-Hexadecenoyl-CoA  (cytosol)

8. (S)-3-Hydroxytetradecanoyl-CoA hydro-lyase, EC 4.2.1.74
   (S)-3-Hydroxytetradecanoyl-CoA <-> H2O + (2E)-Tetradecenoyl-CoA  (cytosol)

9. (S)-Hydroxydecanoyl-CoA hydro-lyase, EC 4.2.1.74
   (S)-Hydroxydecanoyl-CoA <-> H2O + (2E)-Decenoyl-CoA  (cytosol)

10. (S)-Hydroxyoctanoyl-CoA hydro-lyase, EC 4.2.1.74
   (S)-Hydroxyoctanoyl-CoA <-> H2O + (2E)-Octenoyl-CoA  (cytosol)

11. (S)-Hydroxyhexanoyl-CoA hydro-lyase, EC 4.2.1.74
   (S)-Hydroxyhexanoyl-CoA <-> H2O + (2E)-Hexenoyl-CoA  (cytosol)

12. (3S)-3-Hydroxyacyl-CoA hydro-lyase, EC 4.2.1.74
   (S)-3-Hydroxyacyl-CoA <-> H2O + trans-2-Enoyl-CoA  (cytosol)

13. rxn07679, EC 4.2.1.74
   3-Hydroxy-OPC8-CoA <-> H2O + trans-2-Enoyl-OPC8-CoA  (cytosol)

14. rxn07683, EC 4.2.1.74
   3-Hydroxy-OPC6-CoA <-> H2O + trans-2-Enoyl-OPC6-CoA  (cytosol)

15. rxn07687, EC 4.2.1.74
   3-Hydroxy-OPC4-CoA <-> H2O + trans-2-Enoyl-OPC4-CoA  (cytosol)

Genes: CP001726_1_2699, CP001726_1_2698

Subsystem: platensimycin biosynthesis